A KEGG organism pathway
Organism: Sagittula sp. P11 (Prokaryotes > Bacteria > Alphaproteobacteria > Sagittula)
The steps and any description are KEGG's general ones. This genome's genes are matched to them by orthology.

Reactions:
(3S,6R)-6-Isopropenyl-3-methyl-2-oxo-oxepanone => (5R)-6-Hydroxy-5-isopropenyl-2-methylhexanoate. (3S,6R)-6-Isopropenyl-3-methyl-2-oxo-oxepanone + H2O <=> (5R)-6-Hydroxy-5-isopropenyl-2-methylhexanoate (R06391, EC 3.1.1.83). Catalysed by epsilon-lactone hydrolase: CDO87_08480.
(4R,7R)-4-Isopropenyl-7-methyl-2-oxo-oxepanone => (3R)-6-Hydroxy-3-isopropenyl-heptanoate. (4R,7R)-4-Isopropenyl-7-methyl-2-oxo-oxepanone + H2O <=> (3R)-6-Hydroxy-3-isopropenyl-heptanoate (R06390, EC 3.1.1.83). Catalysed by epsilon-lactone hydrolase: CDO87_08480.
Perillyl aldehyde => Perillic acid. Perillyl aldehyde + H2O + NAD+ <=> Perillic acid + NADH + H+ (R06366, EC 1.2.1.3). Catalysed by aldehyde dehydrogenase (NAD+): CDO87_04795, CDO87_20870.
(3S,6S)-6-Isopropenyl-3-methyl-2-oxo-oxepanone => (5S)-6-Hydroxy-5-isopropenyl-2-methylhexanoate. (3S,6S)-6-Isopropenyl-3-methyl-2-oxo-oxepanone + H2O <=> (5S)-6-Hydroxy-5-isopropenyl-2-methylhexanoate (R06393, EC 3.1.1.83). Catalysed by epsilon-lactone hydrolase: CDO87_08480.
(4S,7R)-4-Isopropenyl-7-methyl-2-oxo-oxepanone => (3S)-6-Hydroxy-3-isopropenyl-heptanoate. (4S,7R)-4-Isopropenyl-7-methyl-2-oxo-oxepanone + H2O <=> (3S)-6-Hydroxy-3-isopropenyl-heptanoate (R06392, EC 3.1.1.83). Catalysed by epsilon-lactone hydrolase: CDO87_08480.

Name of this pathway: Limonene and pinene degradation - Sagittula sp. P11
KEGG pathway sagu00903
Class: Metabolism > Metabolism of terpenoids and polyketides
